# O-Antigen nucleotide sugar biosynthesis - Xanthomonas citri pv. citri NT17
KEGG pathway xcn00541
Organism: Xanthomonas citri pv. citri NT17 (Prokaryotes > Bacteria > other Gammaproteobacteria > Xanthomonas)
Projected from a reference pathway through KEGG orthologs, so not all of it need apply to this organism.
Class: Metabolism > Glycan biosynthesis and metabolism

dTDP-L-Rha biosynthesis, Glc-1P => dTDP-L-Rha (module M00793, complete in this genome)
1. D-Glucose 1-phosphate => dTDP-glucose. dTTP + D-Glucose 1-phosphate <=> Diphosphate + dTDP-glucose (R02328, EC 2.7.7.24). Catalysed by glucose-1-phosphate thymidylyltransferase: J169_03766.
2. dTDP-glucose => dTDP-4-oxo-6-deoxy-D-glucose. dTDP-glucose <=> dTDP-4-oxo-6-deoxy-D-glucose + H2O (R06513, EC 4.2.1.46). Catalysed by dTDP-glucose 4,6-dehydratase: J169_03767.
3. dTDP-4-oxo-6-deoxy-D-glucose <=> dTDP-4-dehydro-beta-L-rhamnose (R06514, EC 5.1.3.13). Catalysed by dTDP-4-dehydrorhamnose 3,5-epimerase: J169_03765.
4. dTDP-4-dehydro-beta-L-rhamnose => dTDP-L-rhamnose. dTDP-L-rhamnose + NADP+ <=> dTDP-4-dehydro-beta-L-rhamnose + NADPH + H+ (R02777, EC 1.1.1.133). Catalysed by dTDP-4-dehydrorhamnose reductase: J169_03764.

UDP-GalNAcA biosynthesis, UDP-GlcNAc => UDP-GalNAcA (module M01036, partly present)
1. UDP-N-acetyl-alpha-D-glucosamine => UDP-N-acetyl-2-amino-2-deoxy-D-glucuronate. UDP-N-acetyl-alpha-D-glucosamine + 2 NAD+ + H2O <=> UDP-N-acetyl-2-amino-2-deoxy-D-glucuronate + 2 NADH + 2 H+ (R00421, EC 1.1.1.136). Catalysed by UDP-N-acetyl-D-glucosamine/UDP-N-acetyl-D-galactosamine dehydrogenase: J169_02262.
2. UDP-N-acetyl-2-amino-2-deoxy-D-glucuronate <=> UDP-N-acetyl-D-galactosaminuronic acid. Reaction R08706. No gene is listed for this step.
3. From the substrate of step 1: UDP-N-acetyl-alpha-D-glucosamine => UDP-N-acetyl-D-galactosamine. Reaction R00418. No gene is listed for this step.
4. UDP-N-acetyl-D-galactosamine => UDP-N-acetyl-D-galactosaminuronic acid. UDP-N-acetyl-D-galactosamine + 2 NAD+ + H2O <=> UDP-N-acetyl-D-galactosaminuronic acid + 2 NADH + 2 H+ (R06894, EC 1.1.1.-). Catalysed by UDP-N-acetyl-D-glucosamine/UDP-N-acetyl-D-galactosamine dehydrogenase: J169_02262.

Further reactions
* UDP-glucose => UDP-glucuronate. UDP-glucose + H2O + 2 NAD+ <=> UDP-glucuronate + 2 NADH + 2 H+ (R00286, EC 1.1.1.22). Catalysed by UDPglucose 6-dehydrogenase: J169_01701, J169_03763.
* UDP-N-acetyl-alpha-D-glucosamine <=> UDP-N-acetyl-D-mannosamine (R00420, EC 5.1.3.14). Catalysed by UDP-N-acetylglucosamine 2-epimerase (non-hydrolysing): J169_00152.
* D-Mannose 1-phosphate <=> GDP-mannose. GTP + D-Mannose 1-phosphate <=> Diphosphate + GDP-mannose (R00885, EC 2.7.7.13). Catalysed by mannose-1-phosphate guanylyltransferase / mannose-6-phosphate isomerase: J169_03762.
* D-Glucose 1-phosphate <=> UDP-glucose. UTP + D-Glucose 1-phosphate <=> Diphosphate + UDP-glucose (R00289, EC 2.7.7.9). Catalysed by UTP--glucose-1-phosphate uridylyltransferase: J169_02461.
* N-Acetyl-alpha-D-glucosamine 1-phosphate => UDP-N-acetyl-alpha-D-glucosamine. UTP + N-Acetyl-alpha-D-glucosamine 1-phosphate <=> Diphosphate + UDP-N-acetyl-alpha-D-glucosamine (R00416, EC 2.7.7.23). Catalysed by bifunctional UDP-N-acetylglucosamine pyrophosphorylase / glucosamine-1-phosphate N-acetyltransferase: J169_03827.

Other genes on the map
* J169_03917: UDP-galactose 4-epimerase [K01784; EC 5.1.3.2]
* J169_03919: UDP-galactopyranose mutase [K01854; EC 5.4.99.9]
* J169_04084: Nucleoside-diphosphate-sugar epimerase [K08679; EC 5.1.3.6]

Modules complete in this genome
* CMP-KDO biosynthesis, ribulose-5P => CMP-KDO (M00063)
* dTDP-L-Rha biosynthesis, Glc-1P => dTDP-L-Rha (M00793)
